# RNA degradation - Xylella fastidiosa Temecula1
KEGG pathway xft03018
Organism: Xylella fastidiosa Temecula1 (Prokaryotes > Bacteria > other Gammaproteobacteria > Xylella)
Derived from the reference map by orthology, which does not show that the pathway is active here.
Class: Genetic Information Processing > Folding, sorting and degradation

## Genes
nudh (PD_1674): (di)nucleoside polyphosphate hydrolase [K08311; EC 3.6.1.-]
rne (PD_1983): ribonuclease E [K08300; EC 3.1.26.12]
rhlB (PD_2053): ATP-dependent RNA helicase [K03732; EC 5.6.2.7]
eno (PD_0543): enolase [K01689; EC 4.2.1.11]
pnp (PD_0198): polynucleotide phosphorylase [K00962; EC 2.7.7.8]
rhlE (PD_0157): ATP-dependent RNA helicase [K11927; EC 5.6.2.7]
vacB (PD_0820): truncated ribonuclease R [K12573; EC 3.1.13.1]
deaD (PD_0205): ATP-dependent RNA helicase [K05592; EC 5.6.2.7]
recQ (PD_0617): ATP-dependent DNA helicase [K03654; EC 5.6.2.4]
rho (PD_2055): transcription termination factor Rho [K03628]
dnaK (PD_1370): DnaK protein [K04043]
mopA (PD_1538): 60 kDa chaperonin [K04077; EC 5.6.1.7]
hfq (PD_0066): host factor-I protein [K03666]
ppk (PD_1968): polyphosphate kinase [K00937; EC 2.7.4.1]
pcnB (PD_0185): polynucleotide adenyltransferase [K00970; EC 2.7.7.19]
